Pentose and glucuronate interconversions in Gardnerella vaginalis
Subsystem of 2702.176 (emmamglass/bacterialvaginosis_interactions), a genome-scale metabolic model of Gardnerella vaginalis. It holds 8 reactions and 8 genes.
The model file names no subsystems; reactions are grouped by the subsystem or pathway that their identifiers have in BiGG, VMH, KEGG or MetaCyc, so a group may be only a fragment of its pathway.
The model names genes by KEGG entries, such as est:DN752_12410. These are probably homologs, not this organism's own genes.

1. 2-Dehydro-3-Deoxy-D-Pentonate Glycolaldehyde-Lyase (Pyruvate-Forming) (rxn01306_c), EC 4.1.2.28
   2-Dehydro-3-deoxy-D-xylonate <=> Glycolaldehyde + Pyruvate  (cytosol)
   Genes: est:DN752_12410 or gvh:HMPREF9231_0874

2. ATP:D-ribulose 5-phosphotransferase (rxn15219_c), EC 2.7.1.16
   alpha-D-Ribulose + ATP <=> D-Ribulose5-phosphate + ADP + H+  (cytosol)
   Genes: lpl:lp_3556

3. GALU (rxn38117_c), EC 2.7.7.9
   UTP + Glucose-1-phosphate <=> PPi + UDP-glucose  (cytosol)
   Genes: gvh:HMPREF9231_0746

4. L-Arabinose aldose-ketose-isomerase (rxn15245_c), EC 5.3.1.4
   alpha-L-Arabinose <=> L-Ribulose  (cytosol)
   Genes: gvh:HMPREF9231_1181

5. ATP:L-ribulose 5-phosphotransferase (rxn01763_c), EC 2.7.1.16
   L-Ribulose + ATP <=> L-ribulose-5-phosphate + ADP + H+  (cytosol)
   Genes: lpl:lp_3556

6. L-ribulose-5-phosphate 4-epimerase (rxn04082_c), EC 5.1.3.4
   L-ribulose-5-phosphate <=> D-Xylulose5-phosphate  (cytosol)
   Genes: gvh:HMPREF9231_1182

7. Xylulokinase (rxn32122_c), EC 2.7.1.17
   D-Lyxulose + ATP <=> ADP + H+ + D-Xylulose5-phosphate  (cytosol)
   Genes: bgx:ESN35_08215

8. D-xylose aldose-ketose-isomerase (rxn38835_c), EC 5.3.1.5
   alpha-D-Xylose <=> D-Lyxulose  (cytosol)
   Genes: bad:BAD_0422